Pathway: Metabolic pathways - Micrococcus lylae (part 2 of 6)
KEGG pathway mly01100
Organism: Micrococcus lylae (Prokaryotes > Bacteria > Actinomycetota > Micrococcus)
The steps and any description are KEGG's general ones. This genome's genes are matched to them by orthology.
Only part of this genome's gene assignments is listed here.

UDP-MurNAc biosynthesis, Fru-6P => UDP-MurNAc (module M00995, complete in this genome)
(3) alpha-D-Glucosamine 1-phosphate <=> N-Acetyl-alpha-D-glucosamine 1-phosphate. Acetyl-CoA + alpha-D-Glucosamine 1-phosphate <=> CoA + N-Acetyl-alpha-D-glucosamine 1-phosphate (R05332, EC 2.3.1.157). Catalysed by bifunctional UDP-N-acetylglucosamine pyrophosphorylase / glucosamine-1-phosphate N-acetyltransferase: glmU (CJ228_000550).
(4) N-Acetyl-alpha-D-glucosamine 1-phosphate <=> UDP-N-acetyl-alpha-D-glucosamine. UTP + N-Acetyl-alpha-D-glucosamine 1-phosphate <=> Diphosphate + UDP-N-acetyl-alpha-D-glucosamine (R00416, EC 2.7.7.23). Catalysed by bifunctional UDP-N-acetylglucosamine pyrophosphorylase / glucosamine-1-phosphate N-acetyltransferase: glmU.
(5) UDP-N-acetyl-alpha-D-glucosamine <=> UDP-N-acetyl-3-(1-carboxyvinyl)-D-glucosamine. Phosphoenolpyruvate + UDP-N-acetyl-alpha-D-glucosamine <=> UDP-N-acetyl-3-(1-carboxyvinyl)-D-glucosamine + Orthophosphate (R00660, EC 2.5.1.7). Catalysed by UDP-N-acetylglucosamine 1-carboxyvinyltransferase: murA (CJ228_002310).
(6) UDP-N-acetyl-3-(1-carboxyvinyl)-D-glucosamine <=> UDP-N-acetylmuramate. UDP-N-acetylmuramate + NAD+ <=> UDP-N-acetyl-3-(1-carboxyvinyl)-D-glucosamine + NADH + H+ (R03191, EC 1.3.1.98). Catalysed by UDP-N-acetylmuramate dehydrogenase: CJ228_006370. Alternatively: UDP-N-acetylmuramate + NADP+ <=> UDP-N-acetyl-3-(1-carboxyvinyl)-D-glucosamine + NADPH + H+ (R03192, EC 1.3.1.98). Catalysed by UDP-N-acetylmuramate dehydrogenase: CJ228_006370.

Glyoxylate cycle (module M00012, complete in this genome)
(1) Acetyl-CoA + Oxaloacetate <=> Citrate. Reaction R00351 (CJ228_004800, CJ228_005405), as in step 1 of module M00009.
(2) Citrate <=> cis-Aconitate. Reaction R01325 (acnA), as in step 2 of module M00009.
(3) cis-Aconitate <=> Isocitrate. Reaction R01900 (acnA), as in step 2 of module M00009.
(4) Isocitrate <=> Glyoxylate. Isocitrate <=> Succinate + Glyoxylate (R00479, EC 4.1.3.1). Catalysed by isocitrate/methylisocitrate lyase: aceA.
(5) Acetyl-CoA + Glyoxylate <=> (S)-Malate. (S)-Malate + CoA <=> Acetyl-CoA + H2O + Glyoxylate (R00472, EC 2.3.3.9). Catalysed by malate synthase: aceB (CJ228_007565).
(6) (S)-Malate <=> Oxaloacetate. Reaction R00342 (CJ228_009765), as in step 10 of module M00009.

Threonine biosynthesis, aspartate => homoserine => threonine (module M00018, complete in this genome)
(1) L-Aspartate <=> 4-Phospho-L-aspartate. Reaction R00480 (CJ228_010715), as in step 1 of module M00016.
(2) 4-Phospho-L-aspartate <=> L-Aspartate 4-semialdehyde. Reaction R02291 (asd), as in step 2 of module M00016.
(3) L-Aspartate 4-semialdehyde <=> L-Homoserine. L-Homoserine + NAD+ <=> L-Aspartate 4-semialdehyde + NADH + H+ (R01773, EC 1.1.1.3). Catalysed by homoserine dehydrogenase: CJ228_001945. Alternatively: L-Homoserine + NADP+ <=> L-Aspartate 4-semialdehyde + NADPH + H+ (R01775, EC 1.1.1.3). Catalysed by homoserine dehydrogenase: CJ228_001945.
(4) L-Homoserine <=> O-Phospho-L-homoserine. ATP + L-Homoserine <=> ADP + O-Phospho-L-homoserine (R01771, EC 2.7.1.39). Catalysed by homoserine kinase: thrB (CJ228_001955).
(5) O-Phospho-L-homoserine <=> L-Threonine. O-Phospho-L-homoserine + H2O <=> L-Threonine + Orthophosphate (R01466, EC 4.2.3.1). Catalysed by threonine synthase: thrC (CJ228_001950).

Pyrimidine deoxyribonucleotide biosynthesis, UDP => dTTP (module M00938, complete in this genome)
(1) UDP <=> dUDP. Reaction R02018 (nrdE, nrdF), as in step 7 of module M00053.
(2) dUDP <=> dUTP. Reaction R02331 (ndk), as in step 8 of module M00053.
(3) dUTP <=> dUMP. dUTP + H2O <=> dUMP + Diphosphate (R02100, EC 3.6.1.23). Catalysed by dUTP diphosphatase: dut (CJ228_004330).
(4) dUMP <=> dTMP. dUMP + 5,10-Methylenetetrahydrofolate <=> Dihydrofolate + dTMP (R02101, EC 2.1.1.45). Catalysed by thymidylate synthase: CJ228_006350.
(5) dTMP <=> dTDP. ATP + dTMP <=> ADP + dTDP (R02094, EC 2.7.4.9). Catalysed by dTMP kinase: tmk (CJ228_011500).
(6) dTDP <=> dTTP. ATP + dTDP <=> ADP + dTTP (R02093, EC 2.7.4.6). Catalysed by nucleoside-diphosphate kinase: ndk.

Ornithine biosynthesis, glutamate => ornithine (module M00028, complete in this genome)
(1) L-Glutamate <=> N-Acetyl-L-glutamate. Acetyl-CoA + L-Glutamate <=> CoA + N-Acetyl-L-glutamate (R00259, EC 2.3.1.1). Catalysed by amino-acid N-acetyltransferase: CJ228_010100; glutamate N-acetyltransferase / amino-acid N-acetyltransferase: argJ (CJ228_004920).
(2) N-Acetyl-L-glutamate <=> N-Acetyl-L-glutamate 5-phosphate. ATP + N-Acetyl-L-glutamate <=> ADP + N-Acetyl-L-glutamate 5-phosphate (R02649, EC 2.7.2.8). Catalysed by acetylglutamate kinase: argB (CJ228_004915).
(3) N-Acetyl-L-glutamate 5-phosphate <=> N-Acetyl-L-glutamate 5-semialdehyde. N-Acetyl-L-glutamate 5-semialdehyde + Orthophosphate + NADP+ <=> N-Acetyl-L-glutamate 5-phosphate + NADPH + H+ (R03443, EC 1.2.1.38). Catalysed by N-acetyl-gamma-glutamyl-phosphate reductase: argC (CJ228_004925).
(4) N-Acetyl-L-glutamate 5-semialdehyde <=> N-Acetylornithine. N-Acetylornithine + 2-Oxoglutarate <=> N-Acetyl-L-glutamate 5-semialdehyde + L-Glutamate (R02283, EC 2.6.1.11). Catalysed by acetylornithine/N-succinyldiaminopimelate aminotransferase: CJ228_004910.
(5) N-Acetylornithine <=> L-Ornithine. N-Acetylornithine + L-Glutamate <=> L-Ornithine + N-Acetyl-L-glutamate (R02282, EC 2.3.1.35). Catalysed by glutamate N-acetyltransferase / amino-acid N-acetyltransferase: argJ.

Guanine ribonucleotide biosynthesis, IMP => GDP,GTP (module M00050, complete in this genome)
(1) IMP <=> Xanthosine 5'-phosphate. IMP + NAD+ + H2O <=> Xanthosine 5'-phosphate + NADH + H+ (R01130, EC 1.1.1.205). Catalysed by IMP dehydrogenase: CJ228_005870, guaB (CJ228_005875).
(2) Xanthosine 5'-phosphate <=> GMP. ATP + Xanthosine 5'-phosphate + Ammonia <=> AMP + Diphosphate + GMP (R01230, EC 6.3.5.2). Catalysed by GMP synthase (glutamine-hydrolysing): guaA (CJ228_005855), CJ228_010960. Alternatively: ATP + Xanthosine 5'-phosphate + L-Glutamine + H2O <=> AMP + Diphosphate + GMP + L-Glutamate (R01231, EC 6.3.5.2). Catalysed by GMP synthase (glutamine-hydrolysing): guaA, CJ228_010960.
(3) GMP <=> GDP. ATP + GMP <=> ADP + GDP (R00332, EC 2.7.4.8). Catalysed by guanylate kinase: gmk (CJ228_004010).
(4) GDP <=> GTP. ATP + GDP <=> ADP + GTP (R00330, EC 2.7.4.6). Catalysed by nucleoside-diphosphate kinase: ndk.

Pyrimidine ribonucleotide biosynthesis, UMP => UDP/UTP,CDP/CTP (module M00052, complete in this genome)
(1) UMP <=> UDP. ATP + UMP <=> ADP + UDP (R00158, EC 2.7.4.22). Catalysed by uridylate kinase: pyrH (CJ228_001155).
(2) UDP <=> UTP. ATP + UDP <=> ADP + UTP (R00156, EC 2.7.4.6). Catalysed by nucleoside-diphosphate kinase: ndk.
(3) UTP <=> CTP. ATP + UTP + Ammonia <=> ADP + Orthophosphate + CTP (R00571, EC 6.3.4.2). Catalysed by CTP synthase: CJ228_004815. Alternatively: ATP + UTP + L-Glutamine + H2O <=> ADP + Orthophosphate + CTP + L-Glutamate (R00573, EC 6.3.4.2). Catalysed by CTP synthase: CJ228_004815.
(4) CTP <=> CDP. ATP + CDP <=> ADP + CTP (R00570, EC 2.7.4.6). Catalysed by nucleoside-diphosphate kinase: ndk.

Pentose phosphate pathway, non-oxidative phase, fructose-6P => ribose-5P (module M00007, complete in this genome)
(1) D-Fructose 6-phosphate + D-Glyceraldehyde 3-phosphate <=> D-Erythrose 4-phosphate + D-Xylulose 5-phosphate (R01067, EC 2.2.1.1). Catalysed by transketolase: tkt (CJ228_003445).
(2) D-Erythrose 4-phosphate + D-Fructose 6-phosphate <=> Sedoheptulose 7-phosphate + D-Glyceraldehyde 3-phosphate. Sedoheptulose 7-phosphate + D-Glyceraldehyde 3-phosphate <=> D-Erythrose 4-phosphate + D-Fructose 6-phosphate (R08575, EC 2.2.1.2). Catalysed by transaldolase: tal (CJ228_003440).
(3) Sedoheptulose 7-phosphate + D-Glyceraldehyde 3-phosphate <=> D-Ribose 5-phosphate + D-Xylulose 5-phosphate (R01641, EC 2.2.1.1). Catalysed by transketolase: tkt.
(4) D-Xylulose 5-phosphate <=> D-Ribulose 5-phosphate. D-Ribulose 5-phosphate <=> D-Xylulose 5-phosphate (R01529, EC 5.1.3.1). Catalysed by ribulose-phosphate 3-epimerase: rpe (CJ228_003145).
(5) D-Ribulose 5-phosphate <=> D-Ribose 5-phosphate. D-Ribose 5-phosphate <=> D-Ribulose 5-phosphate (R01056, EC 5.3.1.6). Catalysed by ribose 5-phosphate isomerase B: CJ228_002745.

Coenzyme A biosynthesis, pantothenate => CoA (module M00120, complete in this genome)
(1) Pantothenate <=> D-4'-Phosphopantothenate. ATP + Pantothenate <=> ADP + D-4'-Phosphopantothenate (R03018, EC 2.7.1.33). Catalysed by type I pantothenate kinase: coaA (CJ228_005985).
(2) D-4'-Phosphopantothenate <=> (R)-4'-Phosphopantothenoyl-L-cysteine. CTP + D-4'-Phosphopantothenate + L-Cysteine <=> CMP + Diphosphate + (R)-4'-Phosphopantothenoyl-L-cysteine (R04231, EC 6.3.2.5). Catalysed by phosphopantothenoylcysteine decarboxylase / phosphopantothenate---cysteine ligase: CJ228_004000.
(3) (R)-4'-Phosphopantothenoyl-L-cysteine <=> Pantetheine 4'-phosphate. (R)-4'-Phosphopantothenoyl-L-cysteine <=> Pantetheine 4'-phosphate + CO2 (R03269, EC 4.1.1.36). Catalysed by phosphopantothenoylcysteine decarboxylase / phosphopantothenate---cysteine ligase: CJ228_004000.
(4) Pantetheine 4'-phosphate <=> Dephospho-CoA. ATP + Pantetheine 4'-phosphate <=> Diphosphate + Dephospho-CoA (R03035, EC 2.7.7.3). Catalysed by pantetheine-phosphate adenylyltransferase: coaD (CJ228_002360).
(5) Dephospho-CoA <=> CoA. ATP + Dephospho-CoA <=> ADP + CoA (R00130, EC 2.7.1.24). Catalysed by dephospho-CoA kinase: coaE (CJ228_003305).

Adenine ribonucleotide biosynthesis, IMP => ADP,ATP (module M00049, complete in this genome)
(1) IMP <=> N6-(1,2-Dicarboxyethyl)-AMP. GTP + IMP + L-Aspartate <=> GDP + Orthophosphate + N6-(1,2-Dicarboxyethyl)-AMP (R01135, EC 6.3.4.4). Catalysed by adenylosuccinate synthase: CJ228_010475.
(2) N6-(1,2-Dicarboxyethyl)-AMP <=> AMP. N6-(1,2-Dicarboxyethyl)-AMP <=> Fumarate + AMP (R01083, EC 4.3.2.2). Catalysed by adenylosuccinate lyase: purB.
(3) AMP <=> ADP. ATP + AMP <=> 2 ADP (R00127, EC 2.7.4.3). Catalysed by adenylate kinase: CJ228_006085.
(4) ADP <=> ATP. ATP + NDP <=> ADP + Nucleoside triphosphate (R00331, EC 2.7.4.6). Catalysed by nucleoside-diphosphate kinase: ndk.

C1-unit interconversion, prokaryotes (module M00140, complete in this genome)
(1) Tetrahydrofolate <=> 5,10-Methylenetetrahydrofolate. 5,10-Methylenetetrahydrofolate + Glycine + H2O <=> Tetrahydrofolate + L-Serine (R00945, EC 2.1.2.1). Catalysed by glycine hydroxymethyltransferase: glyA (CJ228_000150).
(2) 5,10-Methylenetetrahydrofolate <=> 5,10-Methenyltetrahydrofolate. 5,10-Methylenetetrahydrofolate + NADP+ <=> 5,10-Methenyltetrahydrofolate + NADPH (R01220, EC 1.5.1.5). Catalysed by methylenetetrahydrofolate dehydrogenase (NADP+) / methenyltetrahydrofolate cyclohydrolase: CJ228_000155.
(3) 5,10-Methenyltetrahydrofolate <=> 10-Formyltetrahydrofolate. 5,10-Methenyltetrahydrofolate + H2O <=> 10-Formyltetrahydrofolate + H+ (R01655, EC 3.5.4.9). Catalysed by methylenetetrahydrofolate dehydrogenase (NADP+) / methenyltetrahydrofolate cyclohydrolase: CJ228_000155.
(4) 10-Formyltetrahydrofolate <=> Tetrahydrofolate. Tetrahydrofolate + Formate + ATP <=> ADP + Orthophosphate + 10-Formyltetrahydrofolate (R00943, EC 6.3.4.3). Catalysed by formate--tetrahydrofolate ligase: CJ228_009340.

Histidine degradation, histidine => N-formiminoglutamate => glutamate (module M00045, complete in this genome)
(1) L-Histidine <=> Urocanate. L-Histidine <=> Urocanate + Ammonia (R01168, EC 4.3.1.3). Catalysed by histidine ammonia-lyase: hutH (CJ228_010525).
(2) Urocanate <=> 4-Imidazolone-5-propanoate. 4-Imidazolone-5-propanoate <=> Urocanate + H2O (R02914, EC 4.2.1.49). Catalysed by urocanate hydratase: CJ228_010510.
(3) 4-Imidazolone-5-propanoate <=> N-Formimino-L-glutamate. 4-Imidazolone-5-propanoate + H2O <=> N-Formimino-L-glutamate (R02288, EC 3.5.2.7). Catalysed by imidazolonepropionase: hutI (CJ228_010520).
(4) N-Formimino-L-glutamate <=> N-Formyl-L-glutamate. Reaction R02286.
(5) N-Formyl-L-glutamate <=> L-Glutamate. Reaction R00525.
Alternative to steps 4-5: N-Formimino-L-glutamate <=> L-Glutamate. N-Formimino-L-glutamate + H2O <=> L-Glutamate + Formamide (R02285, EC 3.5.3.8). Catalysed by formiminoglutamase: hutG (CJ228_010545).

Glycine cleavage system (module M00621, complete in this genome)
(1) Glycine + Lipoylprotein <=> [Protein]-S8-aminomethyldihydrolipoyllysine + CO2 (R03425, EC 1.4.4.2). Catalysed by glycine cleavage system P protein (glycine dehydrogenase): gcvP (CJ228_010865).
(2) [Protein]-S8-aminomethyldihydrolipoyllysine + Tetrahydrofolate <=> Dihydrolipoylprotein + 5,10-Methylenetetrahydrofolate + Ammonia (R04125, EC 2.1.2.10). Catalysed by glycine cleavage system T protein (aminomethyltransferase): gcvT (CJ228_010870).
(3) Dihydrolipoylprotein <=> Lipoylprotein. Dihydrolipoylprotein + NAD+ <=> Lipoylprotein + NADH + H+ (R03815, EC 1.8.1.4). Catalysed by dihydrolipoyl dehydrogenase: lpdA.
(4) From the substrate of step 2: Glycine + Tetrahydrofolate <=> Ammonia + 5,10-Methylenetetrahydrofolate. Glycine + Tetrahydrofolate + NAD+ <=> 5,10-Methylenetetrahydrofolate + Ammonia + CO2 + NADH + H+ (R01221, EC 1.4.1.27). Catalysed by glycine cleavage system P protein (glycine dehydrogenase): gcvP; dihydrolipoyl dehydrogenase: lpdA; glycine cleavage system T protein (aminomethyltransferase): gcvT; glycine cleavage system H protein: gcvH (CJ228_004725).

Leucine biosynthesis, 2-oxoisovalerate => 2-oxoisocaproate (module M00432, complete in this genome)
(1) 3-Methyl-2-oxobutanoic acid + Acetyl-CoA <=> alpha-Isopropylmalate. alpha-Isopropylmalate + CoA <=> Acetyl-CoA + 3-Methyl-2-oxobutanoic acid + H2O (R01213, EC 2.3.3.13). Catalysed by 2-isopropylmalate synthase: leuA (CJ228_003880).
(2) alpha-Isopropylmalate => (2R,3S)-3-Isopropylmalate. alpha-Isopropylmalate <=> 2-Isopropylmaleate + H2O (R03968, EC 4.2.1.33). Catalysed by 3-isopropylmalate/(R)-2-methylmalate dehydratase large subunit: leuC (CJ228_002300); 3-isopropylmalate/(R)-2-methylmalate dehydratase small subunit: leuD (CJ228_002305). Then: (2R,3S)-3-Isopropylmalate <=> 2-Isopropylmaleate + H2O (R04001, EC 4.2.1.33). Catalysed by 3-isopropylmalate/(R)-2-methylmalate dehydratase large subunit: leuC; 3-isopropylmalate/(R)-2-methylmalate dehydratase small subunit: leuD.
(3) (2R,3S)-3-Isopropylmalate <=> 4-Methyl-2-oxopentanoate. (2R,3S)-3-Isopropylmalate + NAD+ <=> (2S)-2-Isopropyl-3-oxosuccinate + NADH + H+ (R04426, EC 1.1.1.85). Catalysed by 3-isopropylmalate dehydrogenase: CJ228_002230. Then: 4-Methyl-2-oxopentanoate + CO2 <=> (2S)-2-Isopropyl-3-oxosuccinate (R01652). Non-enzymatic.

Lipoic acid biosynthesis, plants and bacteria, octanoyl-ACP => dihydrolipoyl-E2/H (module M00881, complete in this genome)
(1) Octanoyl-[acp] <=> [Lipoyl-carrier protein E2]-N6-octanoyl-L-lysine. Octanoyl-[acp] + Lipoyl-carrier protein E2 <=> [Lipoyl-carrier protein E2]-N6-octanoyl-L-lysine + Acyl-carrier protein (R12427, EC 2.3.1.181). Catalysed by lipoyl(octanoyl) transferase: lipB (CJ228_004470).
(2) [Lipoyl-carrier protein E2]-N6-octanoyl-L-lysine <=> Enzyme N6-(dihydrolipoyl)lysine. [Lipoyl-carrier protein E2]-N6-octanoyl-L-lysine + [Fe-S] cluster scaffold protein carrying a [4Fe-4S]2+ cluster + 2 S-Adenosyl-L-methionine + 2 Reduced [2Fe-2S] ferredoxin + 8 H+ <=> Enzyme N6-(dihydrolipoyl)lysine + [Fe-S] cluster scaffold protein + 2 Hydrogen sulfide + 4 Fe2+ + 2 L-Methionine + 2 5'-Deoxyadenosine + 2 Oxidized [2Fe-2S] ferredoxin (R12423, EC 2.8.1.8). Catalysed by lipoyl synthase: lipA (CJ228_004475).
(3) From the substrate of step 1: Octanoyl-[acp] <=> [Glycine cleavage system H]-N6-octanoyl-L-lysine. Octanoyl-[acp] + Glycine cleavage system H <=> [Glycine cleavage system H]-N6-octanoyl-L-lysine + Acyl-carrier protein (R12428, EC 2.3.1.181). Catalysed by lipoyl(octanoyl) transferase: lipB.
(4) [Glycine cleavage system H]-N6-octanoyl-L-lysine <=> Dihydrolipoylprotein. [Glycine cleavage system H]-N6-octanoyl-L-lysine + [Fe-S] cluster scaffold protein carrying a [4Fe-4S]2+ cluster + 2 S-Adenosyl-L-methionine + 2 Reduced [2Fe-2S] ferredoxin + 8 H+ <=> Dihydrolipoylprotein + [Fe-S] cluster scaffold protein + 2 Hydrogen sulfide + 4 Fe2+ + 2 L-Methionine + 2 5'-Deoxyadenosine + 2 Oxidized [2Fe-2S] ferredoxin (R12424, EC 2.8.1.8). Catalysed by lipoyl synthase: lipA.

Serine biosynthesis, glycerate-3P => serine (module M00020, complete in this genome)
(1) 3-Phospho-D-glycerate <=> 3-Phosphonooxypyruvate. 3-Phospho-D-glycerate + NAD+ <=> 3-Phosphonooxypyruvate + NADH + H+ (R01513, EC 1.1.1.95). Catalysed by D-3-phosphoglycerate dehydrogenase / 2-oxoglutarate reductase: serA (CJ228_002220).
(2) 3-Phosphonooxypyruvate <=> O-Phospho-L-serine. O-Phospho-L-serine + 2-Oxoglutarate <=> 3-Phosphonooxypyruvate + L-Glutamate (R04173, EC 2.6.1.52). Catalysed by phosphoserine aminotransferase: serC (CJ228_011770).
(3) O-Phospho-L-serine <=> L-Serine. O-Phospho-L-serine + H2O <=> L-Serine + Orthophosphate (R00582, EC 3.1.3.3). Catalysed by phosphoserine phosphatase: serB (CJ228_003530); phosphoserine phosphatase: CJ228_002885.

C10-C20 isoprenoid biosynthesis, bacteria (module M00364, complete in this genome)
(1) Dimethylallyl diphosphate + Isopentenyl diphosphate <=> Geranyl diphosphate. Dimethylallyl diphosphate + Isopentenyl diphosphate <=> Diphosphate + Geranyl diphosphate (R01658, EC 2.5.1.1). Catalysed by geranylgeranyl diphosphate synthase, type I: CJ228_004650.
(2) Geranyl diphosphate + Isopentenyl diphosphate <=> trans,trans-Farnesyl diphosphate. Geranyl diphosphate + Isopentenyl diphosphate <=> Diphosphate + trans,trans-Farnesyl diphosphate (R02003, EC 2.5.1.10). Catalysed by geranylgeranyl diphosphate synthase, type I: CJ228_004650.
(3) trans,trans-Farnesyl diphosphate + Isopentenyl diphosphate <=> Geranylgeranyl diphosphate. trans,trans-Farnesyl diphosphate + Isopentenyl diphosphate <=> Diphosphate + Geranylgeranyl diphosphate (R02061, EC 2.5.1.29). Catalysed by geranylgeranyl diphosphate synthase, type I: CJ228_004650.

Proline biosynthesis, glutamate => proline (module M00015, complete in this genome)
(1) L-Glutamate <=> L-Glutamyl 5-phosphate. ATP + L-Glutamate <=> ADP + L-Glutamyl 5-phosphate (R00239, EC 2.7.2.11). Catalysed by glutamate 5-kinase: proB (CJ228_002860).
(2) L-Glutamyl 5-phosphate <=> L-Glutamate 5-semialdehyde. L-Glutamate 5-semialdehyde + Orthophosphate + NADP+ <=> L-Glutamyl 5-phosphate + NADPH + H+ (R03313, EC 1.2.1.41). Catalysed by glutamate-5-semialdehyde dehydrogenase: CJ228_002865.
(3) L-Glutamate 5-semialdehyde <=> (S)-1-Pyrroline-5-carboxylate. L-Glutamate 5-semialdehyde <=> (S)-1-Pyrroline-5-carboxylate + H2O (R03314). Non-enzymatic.
(4) (S)-1-Pyrroline-5-carboxylate <=> L-Proline. L-Proline + NADP+ <=> (S)-1-Pyrroline-5-carboxylate + NADPH + H+ (R01251, EC 1.5.1.2). Catalysed by pyrroline-5-carboxylate reductase: proC (CJ228_006695).

UDP-Glc biosynthesis, Glc => UDP-Glc (module M00549, complete in this genome)
(1) alpha-D-Glucose <=> alpha-D-Glucose 6-phosphate. Reaction R02189 (CJ228_004525), as in step 1 of module M00001.
(2) alpha-D-Glucose 6-phosphate <=> D-Glucose 1-phosphate. D-Glucose 1-phosphate <=> alpha-D-Glucose 6-phosphate (R00959, EC 5.4.2.2). Catalysed by phosphoglucomutase: pgm (CJ228_009795).
(3) D-Glucose 1-phosphate <=> UDP-glucose. UTP + D-Glucose 1-phosphate <=> Diphosphate + UDP-glucose (R00289, EC 2.7.7.9). Catalysed by UTP--glucose-1-phosphate uridylyltransferase: galU (CJ228_002365).

Arginine biosynthesis, ornithine => arginine (module M00844, complete in this genome)
(1) Carbamoyl phosphate + L-Ornithine <=> L-Citrulline. Carbamoyl phosphate + L-Ornithine <=> Orthophosphate + L-Citrulline (R01398, EC 2.1.3.3). Catalysed by ornithine carbamoyltransferase: argF (CJ228_004905).
(2) L-Citrulline + L-Aspartate <=> N-(L-Arginino)succinate. ATP + L-Citrulline + L-Aspartate <=> AMP + Diphosphate + N-(L-Arginino)succinate (R01954, EC 6.3.4.5). Catalysed by argininosuccinate synthase: CJ228_004885.
(3) N-(L-Arginino)succinate <=> L-Arginine + Fumarate. N-(L-Arginino)succinate <=> Fumarate + L-Arginine (R01086, EC 4.3.2.1). Catalysed by argininosuccinate lyase: argH (CJ228_004880).

GDP-Man biosynthesis, Fru-6P => GDP-Man (module M01000, complete in this genome)
(1) D-Fructose 6-phosphate <=> D-Mannose 6-phosphate. D-Mannose 6-phosphate <=> D-Fructose 6-phosphate (R00772, EC 5.3.1.8). Catalysed by mannose-6-phosphate isomerase: manA (CJ228_000420).
(2) D-Mannose 6-phosphate <=> D-Mannose 1-phosphate (R01818, EC 5.4.2.8). Catalysed by phosphomannomutase: CJ228_000620, CJ228_011100.
(3) D-Mannose 1-phosphate <=> GDP-mannose. GTP + D-Mannose 1-phosphate <=> Diphosphate + GDP-mannose (R00885, EC 2.7.7.13). Catalysed by mannose-1-phosphate guanylyltransferase: CJ228_000245.

Cysteine biosynthesis, serine => cysteine (module M00021, complete in this genome)
(1) L-Serine <=> O-Acetyl-L-serine. L-Serine + Acetyl-CoA <=> O-Acetyl-L-serine + CoA (R00586, EC 2.3.1.30). Catalysed by serine O-acetyltransferase: cysE (CJ228_002605).
(2) O-Acetyl-L-serine + Hydrogen sulfide <=> L-Cysteine. O-Acetyl-L-serine + Hydrogen sulfide <=> L-Cysteine + Acetate (R00897, EC 2.5.1.47). Catalysed by cysteine synthase: cysK (CJ228_002610).

Proline degradation, proline => glutamate (module M00970, complete in this genome)
(1) L-Proline <=> (S)-1-Pyrroline-5-carboxylate. L-Proline + Quinone <=> (S)-1-Pyrroline-5-carboxylate + Hydroquinone (R01253, EC 1.5.5.2). Catalysed by RHH-type transcriptional regulator, proline utilization regulon repressor / proline dehydrogenase / delta 1-pyrroline-5-carboxylate dehydrogenase: CJ228_007285.
(2) (S)-1-Pyrroline-5-carboxylate <=> L-Glutamate 5-semialdehyde. L-Glutamate 5-semialdehyde <=> (S)-1-Pyrroline-5-carboxylate + H2O (R03314). Non-enzymatic.
(3) L-Glutamate 5-semialdehyde <=> L-Glutamate. L-Glutamate 5-semialdehyde + NADP+ + H2O <=> L-Glutamate + NADPH + H+ (R13148, EC 1.2.1.88). Catalysed by RHH-type transcriptional regulator, proline utilization regulon repressor / proline dehydrogenase / delta 1-pyrroline-5-carboxylate dehydrogenase: CJ228_007285.

UDP-ManNAcA biosynthesis, UDP-GlcNAc => UDP-ManNAcA (module M01014, complete in this genome)
(1) UDP-N-acetyl-alpha-D-glucosamine <=> UDP-N-acetyl-D-mannosamine (R00420, EC 5.1.3.14). Catalysed by UDP-N-acetylglucosamine 2-epimerase (non-hydrolysing): wecB (CJ228_002430).
(2) UDP-N-acetyl-D-mannosamine <=> UDP-N-acetyl-D-mannosaminouronate. UDP-N-acetyl-D-mannosamine + 2 NAD+ + H2O <=> UDP-N-acetyl-D-mannosaminouronate + 2 NADH + 2 H+ (R03317, EC 1.1.1.336). Catalysed by UDP-N-acetyl-D-mannosaminuronic acid dehydrogenase: wecC (CJ228_002405).

beta-Oxidation (module M00087, partly present)
(1) Palmitoyl-CoA <=> trans-Hexadec-2-enoyl-CoA. Palmitoyl-CoA + FAD <=> trans-Hexadec-2-enoyl-CoA + FADH2 (R01279, EC 1.3.3.6). Catalysed by acyl-CoA oxidase: CJ228_003575.
(2) trans-Hexadec-2-enoyl-CoA <=> (S)-3-Hydroxyhexadecanoyl-CoA. (S)-3-Hydroxyhexadecanoyl-CoA <=> trans-Hexadec-2-enoyl-CoA + H2O (R04738, EC 4.2.1.17). Catalysed by enoyl-CoA hydratase: CJ228_011680.
(3) (S)-3-Hydroxyhexadecanoyl-CoA <=> 3-Oxopalmitoyl-CoA. Reaction R04737.
(4) 3-Oxopalmitoyl-CoA <=> Tetradecanoyl-CoA + Acetyl-CoA. Tetradecanoyl-CoA + Acetyl-CoA <=> CoA + 3-Oxopalmitoyl-CoA (R03991, EC 2.3.1.16). Catalysed by acetyl-CoA acyltransferase: CJ228_010480.
(5) Tetradecanoyl-CoA <=> trans-Tetradec-2-enoyl-CoA. Tetradecanoyl-CoA + FAD <=> trans-Tetradec-2-enoyl-CoA + FADH2 (R03990, EC 1.3.3.6). Catalysed by acyl-CoA oxidase: CJ228_003575.
(6) trans-Tetradec-2-enoyl-CoA <=> (S)-3-Hydroxytetradecanoyl-CoA. (S)-3-Hydroxytetradecanoyl-CoA <=> trans-Tetradec-2-enoyl-CoA + H2O (R04740, EC 4.2.1.17). Catalysed by enoyl-CoA hydratase: CJ228_011680.
(7) (S)-3-Hydroxytetradecanoyl-CoA <=> 3-Oxotetradecanoyl-CoA. Reaction R04739.
(8) 3-Oxotetradecanoyl-CoA <=> Lauroyl-CoA + Acetyl-CoA. Lauroyl-CoA + Acetyl-CoA <=> CoA + 3-Oxotetradecanoyl-CoA (R03858, EC 2.3.1.16). Catalysed by acetyl-CoA acyltransferase: CJ228_010480.
(9) Lauroyl-CoA <=> 2-trans-Dodecenoyl-CoA. Lauroyl-CoA + FAD <=> 2-trans-Dodecenoyl-CoA + FADH2 (R03857, EC 1.3.3.6). Catalysed by acyl-CoA oxidase: CJ228_003575.
(10) 2-trans-Dodecenoyl-CoA <=> (S)-3-Hydroxydodecanoyl-CoA. (S)-3-Hydroxydodecanoyl-CoA <=> 2-trans-Dodecenoyl-CoA + H2O (R04170, EC 4.2.1.17). Catalysed by enoyl-CoA hydratase: CJ228_011680.
(11) (S)-3-Hydroxydodecanoyl-CoA <=> 3-Oxododecanoyl-CoA. Reaction R04741.
(12) 3-Oxododecanoyl-CoA <=> Decanoyl-CoA + Acetyl-CoA. Decanoyl-CoA + Acetyl-CoA <=> CoA + 3-Oxododecanoyl-CoA (R04742, EC 2.3.1.16). Catalysed by acetyl-CoA acyltransferase: CJ228_010480.
(13) Decanoyl-CoA <=> trans-Dec-2-enoyl-CoA. Decanoyl-CoA + FAD <=> trans-Dec-2-enoyl-CoA + FADH2 (R04754, EC 1.3.3.6). Catalysed by acyl-CoA oxidase: CJ228_003575.
(14) trans-Dec-2-enoyl-CoA <=> (S)-Hydroxydecanoyl-CoA. (S)-Hydroxydecanoyl-CoA <=> trans-Dec-2-enoyl-CoA + H2O (R04744, EC 4.2.1.17). Catalysed by enoyl-CoA hydratase: CJ228_011680.
(15) (S)-Hydroxydecanoyl-CoA <=> 3-Oxodecanoyl-CoA. Reaction R04743.
(16) 3-Oxodecanoyl-CoA <=> Octanoyl-CoA + Acetyl-CoA. Octanoyl-CoA + Acetyl-CoA <=> CoA + 3-Oxodecanoyl-CoA (R03778, EC 2.3.1.16). Catalysed by acetyl-CoA acyltransferase: CJ228_010480.
(17) Octanoyl-CoA <=> trans-Oct-2-enoyl-CoA. Octanoyl-CoA + FAD <=> trans-Oct-2-enoyl-CoA + FADH2 (R03777, EC 1.3.3.6). Catalysed by acyl-CoA oxidase: CJ228_003575.
(18) trans-Oct-2-enoyl-CoA <=> (S)-3-Hydroxyoctanoyl-CoA. (S)-3-Hydroxyoctanoyl-CoA <=> trans-Oct-2-enoyl-CoA + H2O (R04746, EC 4.2.1.17). Catalysed by enoyl-CoA hydratase: CJ228_011680.
(19) (S)-3-Hydroxyoctanoyl-CoA <=> 3-Oxooctanoyl-CoA. Reaction R04745.
(20) 3-Oxooctanoyl-CoA <=> Hexanoyl-CoA + Acetyl-CoA. Hexanoyl-CoA + Acetyl-CoA <=> CoA + 3-Oxooctanoyl-CoA (R04747, EC 2.3.1.16). Catalysed by acetyl-CoA acyltransferase: CJ228_010480.
(21) Hexanoyl-CoA <=> trans-Hex-2-enoyl-CoA. Hexanoyl-CoA + FAD <=> trans-Hex-2-enoyl-CoA + FADH2 (R04751, EC 1.3.3.6). Catalysed by acyl-CoA oxidase: CJ228_003575.
(22) trans-Hex-2-enoyl-CoA <=> (S)-Hydroxyhexanoyl-CoA. (S)-Hydroxyhexanoyl-CoA <=> trans-Hex-2-enoyl-CoA + H2O (R04749, EC 4.2.1.17). Catalysed by enoyl-CoA hydratase: CJ228_011680.
(23) (S)-Hydroxyhexanoyl-CoA <=> 3-Oxohexanoyl-CoA. Reaction R04748.
(24) 3-Oxohexanoyl-CoA <=> Butanoyl-CoA + Acetyl-CoA. Acetyl-CoA + Butanoyl-CoA <=> CoA + 3-Oxohexanoyl-CoA (R01177, EC 2.3.1.16, 2.3.1.9). Catalysed by acetyl-CoA C-acetyltransferase: CJ228_001660, CJ228_003585, CJ228_010480.
(25) Butanoyl-CoA <=> Crotonoyl-CoA. Butanoyl-CoA + FAD <=> FADH2 + Crotonoyl-CoA (R01175, EC 1.3.3.6). Catalysed by acyl-CoA oxidase: CJ228_003575.
(26) Crotonoyl-CoA <=> (S)-3-Hydroxybutanoyl-CoA. (S)-3-Hydroxybutanoyl-CoA <=> Crotonoyl-CoA + H2O (R03026, EC 4.2.1.17). Catalysed by enoyl-CoA hydratase: CJ228_011680.
(27) (S)-3-Hydroxybutanoyl-CoA <=> Acetoacetyl-CoA. Reaction R01975.
(28) Acetoacetyl-CoA <=> Acetyl-CoA. 2 Acetyl-CoA <=> CoA + Acetoacetyl-CoA (R00238, EC 2.3.1.16, 2.3.1.9). Catalysed by acetyl-CoA C-acetyltransferase: CJ228_001660, CJ228_003585, CJ228_010480.

Pentose phosphate pathway (Pentose phosphate cycle) (module M00004, partly present)
(1) beta-D-Glucose 6-phosphate <=> D-Glucono-1,5-lactone 6-phosphate. beta-D-Glucose 6-phosphate + NADP+ <=> D-Glucono-1,5-lactone 6-phosphate + NADPH + H+ (R02736, EC 1.1.1.363, 1.1.1.49). Catalysed by glucose-6-phosphate 1-dehydrogenase: zwf (CJ228_003430). Alternatively: beta-D-Glucose 6-phosphate + NAD+ <=> D-Glucono-1,5-lactone 6-phosphate + NADH + H+ (R10907, EC 1.1.1.363). Catalysed by glucose-6-phosphate 1-dehydrogenase: zwf.
(2) D-Glucono-1,5-lactone 6-phosphate <=> 6-Phospho-D-gluconate. Reaction R02035.
(3) 6-Phospho-D-gluconate <=> D-Ribulose 5-phosphate. 6-Phospho-D-gluconate + NADP+ <=> D-Ribulose 5-phosphate + CO2 + NADPH + H+ (R01528, EC 1.1.1.44). Catalysed by 6-phosphogluconate dehydrogenase: gndA (CJ228_002600). Alternatively: 6-Phospho-D-gluconate + NAD+ <=> D-Ribulose 5-phosphate + CO2 + NADH + H+ (R10221, EC 1.1.1.343). Catalysed by 6-phosphogluconate dehydrogenase: gndA.
(4) D-Ribulose 5-phosphate <=> D-Xylulose 5-phosphate. Reaction R01529 (rpe), as in step 4 of module M00007.
(5) From the product of step 3: D-Ribulose 5-phosphate <=> D-Ribose 5-phosphate. Reaction R01056 (CJ228_002745), as in step 5 of module M00007.
(6) D-Ribose 5-phosphate + D-Xylulose 5-phosphate <=> Sedoheptulose 7-phosphate + D-Glyceraldehyde 3-phosphate. Reaction R01641 (tkt), as in step 3 of module M00007.
(7) Sedoheptulose 7-phosphate + D-Glyceraldehyde 3-phosphate <=> D-Erythrose 4-phosphate + D-Fructose 6-phosphate. Reaction R08575 (tal), as in step 2 of module M00007.
(8) D-Erythrose 4-phosphate + D-Xylulose 5-phosphate <=> D-Fructose 6-phosphate + D-Glyceraldehyde 3-phosphate. Reaction R01067 (tkt), as in step 1 of module M00007.
(9) D-Fructose 6-phosphate <=> alpha-D-Glucose 6-phosphate. Reaction R13199 (CJ228_003435), as in step 2 of module M00001.
(10) alpha-D-Glucose 6-phosphate <=> beta-D-Glucose 6-phosphate (R02739, EC 5.3.1.9). Catalysed by glucose-6-phosphate isomerase: CJ228_003435.

Heme biosynthesis, plants and bacteria, glutamate => heme (module M00121, partly present)
(1) L-Glutamate <=> L-Glutamyl-tRNA(Glu). tRNA(Glu) + L-Glutamate + ATP <=> L-Glutamyl-tRNA(Glu) + Diphosphate + AMP (R05578, EC 6.1.1.17). Catalysed by glutamyl-tRNA synthetase: gltX (CJ228_002250), gluQRS (CJ228_010745).
(2) L-Glutamyl-tRNA(Glu) <=> (S)-4-Amino-5-oxopentanoate. L-Glutamyl-tRNA(Glu) + NADPH + H+ <=> (S)-4-Amino-5-oxopentanoate + tRNA(Glu) + NADP+ (R04109, EC 1.2.1.70). Catalysed by glutamyl-tRNA reductase: CJ228_005290.
(3) (S)-4-Amino-5-oxopentanoate <=> 5-Aminolevulinate. 5-Aminolevulinate <=> (S)-4-Amino-5-oxopentanoate (R02272, EC 5.4.3.8). Catalysed by glutamate-1-semialdehyde 2,1-aminomutase: hemL (CJ228_005235).
